blankName (bioengtaltech/eciYali5-GEM): Arginine and proline metabolism
Organism: Yarrowia lipolytica CLIB122
43 reactions and 25 genes.

reaction | equation | compartment | EC | gene rule | PMID
1002_EXP_1: spermine synthase | S-adenosylmethioninamine + spermidine + 0.60277 prot_Q6C706 -> H+_p+1 + 5'-S-methyl-5'-thioadenosine + spermine | cytoplasm | - | YALI0E04763g | -
1887_REV: L-glutamate 5-semialdehyde dehydratase (reversible) | H+_p+1 + H2O + 1-pyrroline-5-carboxylate + 0.780944 prot_standard -> L-glutamic 5-semialdehyde | cytoplasm | - | - | -
1887: L-glutamate 5-semialdehyde dehydratase | L-glutamic 5-semialdehyde + 0.780944 prot_standard -> H+_p+1 + H2O + 1-pyrroline-5-carboxylate | cytoplasm | - | - | -
191_EXP_1: allophanate hydrolase | 3 H+_p+1 + urea-1-carboxylic acid + H2O + 0.595087 prot_Q6CEM0 -> 2 ammonium + 2 CO2 | cytoplasm | - | YALI0B14619g | -
191_EXP_2: allophanate hydrolase | 3 H+_p+1 + urea-1-carboxylic acid + H2O + 1.59473 prot_Q6C6Q4 -> 2 ammonium + 2 CO2 | cytoplasm | - | YALI0E07271g | -
191_EXP_3: allophanate hydrolase | 3 H+_p+1 + urea-1-carboxylic acid + H2O + 5.94452 prot_Q6C3G2 -> 2 ammonium + 2 CO2 | cytoplasm | - | YALI0E35156g | -
208_REV: argininosuccinate synthase (reversible) | H+_p+1 + diphosphate + (N(omega)-L-arginino)succinic acid + AMP -> ATP + L-aspartate + L-citrulline | cytoplasm | - | YALIUNK2 | -
208: argininosuccinate synthase | ATP + L-aspartate + L-citrulline -> H+_p+1 + diphosphate + (N(omega)-L-arginino)succinic acid + AMP | cytoplasm | - | YALIUNK2 | -
473: glutamate-5-semialdehyde dehydrogenase | H+_p+1 + NADPH + L-gamma-glutamyl phosphate + 0.462721 prot_Q6C421 -> phosphate + NADP(+) + L-glutamic 5-semialdehyde | cytoplasm | - | YALI0E30481g | -
R00245: L-Glutamate 5-semialdehyde:NAD+ oxidoreductase | NAD + H2O + L-glutamic 5-semialdehyde + 0.546162 prot_Q6CF74 -> H+_p+1 + NADH + L-glutamate | cytoplasm | - | YALI0B09647g | -
687: L-hydroxyproline reductase (NADP) | 2 H+_p+1 + NADPH + 1-pyrroline-3-hydroxy-5-carboxylic acid + 0.00216493 prot_Q6CEN0 -> NADP(+) + L-proline | cytoplasm | - | YALI0B14399g | -
817: ornithine decarboxylase | H+_p+1 + ornithine + 0.852324 prot_F2Z6G2 -> CO2 + putrescine | cytoplasm | - | YALI0B11330g | -
957: pyrroline-5-carboxylate reductase | 2 H+_p+1 + NADPH + 1-pyrroline-5-carboxylate + 0.00216493 prot_Q6CEN0 -> NADP(+) + L-proline | cytoplasm | - | YALI0B14399g | -
R00245_REV: L-Glutamate 5-semialdehyde:NAD+ oxidoreductase (reversible) | H+_p+1 + NADH + L-glutamate + 0.825923 prot_Q6CF74 -> NAD + H2O + L-glutamic 5-semialdehyde | cytoplasm | - | YALI0B09647g | -
468: glutamate 5-kinase | ATP + L-glutamate + 5.76256 prot_Q6CGH7 -> ADP + L-gamma-glutamyl phosphate | cytoplasm | - | YALI0A19206g | -
207: argininosuccinate lyase | (N(omega)-L-arginino)succinic acid + 3.51281 prot_Q6C7P9 -> fumarate + L-arginine | cytoplasm | - | YALI0D26367g | -
207_REV: argininosuccinate lyase (reversible) | fumarate + L-arginine + 3.07014 prot_Q6C7P9 -> (N(omega)-L-arginino)succinic acid | cytoplasm | - | YALI0D26367g | -
206: arginase | L-arginine + H2O + 0.895448 prot_Q6C6P6 -> urea + ornithine | cytoplasm | - | YALI0E07535g | -
1075_EXP_1: urea carboxylase | ATP + bicarbonate + urea + 0.0193656 prot_Q6CEM0 -> H+_p+1 + ADP + urea-1-carboxylic acid + phosphate | cytoplasm | - | YALI0B14619g | -
1075_EXP_2: urea carboxylase | ATP + bicarbonate + urea + 0.052629 prot_Q6C6Q4 -> H+_p+1 + ADP + urea-1-carboxylic acid + phosphate | cytoplasm | - | YALI0E07271g | -
1075_EXP_3: urea carboxylase | ATP + bicarbonate + urea + 0.203484 prot_Q6C3G2 -> H+_p+1 + ADP + urea-1-carboxylic acid + phosphate | cytoplasm | - | YALI0E35156g | -
816: ornithine carbamoyltransferase | ornithine + carbamoyl phosphate + 0.00295515 prot_Q6C924 -> H+_p+1 + L-citrulline + phosphate | cytoplasm | - | YALI0D14894g | -
819: ornithine transaminase | ornithine + 2-oxoglutarate + 4.18063 prot_Q6CD21 -> L-glutamate + L-glutamic 5-semialdehyde | cytoplasm | - | YALI0C04433g | -
1002_EXP_2: spermine synthase | S-adenosylmethioninamine + spermidine + 0.402019 prot_Q6C3P7 -> H+_p+1 + 5'-S-methyl-5'-thioadenosine + spermine | cytoplasm | - | YALI0E33143g | -
199: amidase | 4-guanidinobutanamide + H2O + 1.07326 prot_Q6C0M4 -> 4-guanidinobutanoic acid + ammonium | cytoplasm | - | YALI0F23441g | -
201_EXP_1: Aminobutyraldehyde dehydrogenase | H2O [mitochondrion] + NAD [mitochondrion] + 4-aminobutanal [mitochondrion] + 1.49805 prot_Q6C9V7 [cytoplasm] -> 2 H+_p+1 [mitochondrion] + NADH [mitochondrion] + gamma-aminobutyrate [mitochondrion] | several | - | YALI0D07942g | -
673_REV: L-4-hydroxyglutamate semialdehyde dehydrogenase (reversible) | 2 H+_p+1 [mitochondrion] + NADH [mitochondrion] + erythro-4-hydroxy-L-glutamic acid [mitochondrion] + 0.750915 prot_Q6CF74 [cytoplasm] -> H2O [mitochondrion] + NAD [mitochondrion] + L-4-hydroxyglutamic semialdehyde [mitochondrion] | several | - | YALI0B09647g | -
673: L-4-hydroxyglutamate semialdehyde dehydrogenase | H2O [mitochondrion] + NAD [mitochondrion] + L-4-hydroxyglutamic semialdehyde [mitochondrion] + 1.20448 prot_Q6CF74 [cytoplasm] -> 2 H+_p+1 [mitochondrion] + NADH [mitochondrion] + erythro-4-hydroxy-L-glutamic acid [mitochondrion] | several | - | YALI0B09647g | -
759: N-acetyl-g-glutamyl-phosphate reductase | NADPH [mitochondrion] + N-acetyl-L-gamma-glutamyl phosphate [mitochondrion] + H+_p+1 [mitochondrion] + 7.26785 prot_Q6CE87 [cytoplasm] -> NADP(+) [mitochondrion] + 2-acetamido-5-oxopentanoate [mitochondrion] + phosphate [mitochondrion] | several | - | YALI0B17666g | -
118: acteylornithine transaminase | 2-acetamido-5-oxopentanoate [mitochondrion] + L-glutamate [mitochondrion] + 0.185462 prot_Q6C846 [cytoplasm] -> 2-oxoglutarate [mitochondrion] + N(2)-acetyl-L-ornithine [mitochondrion] | several | - | YALI0D22847g | -
682_EXP_1: L-erythro-4-hydroxyglutamate:2-oxoglutarate aminotransferase | 2-oxoglutarate [mitochondrion] + erythro-4-hydroxy-L-glutamic acid [mitochondrion] + 0.0410524 prot_Q6CFZ7 [cytoplasm] -> L-glutamate [mitochondrion] + 4-hydroxy-2-oxoglutarate [mitochondrion] | several | - | YALI0B02178g | -
761_EXP_1: N-acteylglutamate synthase | L-glutamate [mitochondrion] + acetyl-CoA [mitochondrion] + 49.5759 prot_Q6CEE1 [cytoplasm] -> N-acetyl-L-glutamate [mitochondrion] + H+_p+1 [mitochondrion] + CoA [mitochondrion] | several | - | YALI0B16390g | -
115: acetylglutamate kinase | N-acetyl-L-glutamate [mitochondrion] + ATP [mitochondrion] + 3.38427 prot_Q6CE87 [cytoplasm] -> ADP [mitochondrion] + N-acetyl-L-gamma-glutamyl phosphate [mitochondrion] | several | - | YALI0B17666g | -
761_EXP_2: N-acteylglutamate synthase | L-glutamate [mitochondrion] + acetyl-CoA [mitochondrion] + 3.38896 prot_Q6C627 [cytoplasm] -> N-acetyl-L-glutamate [mitochondrion] + H+_p+1 [mitochondrion] + CoA [mitochondrion] | several | - | YALI0E13057g | -
818: ornithine transacetylase | N(2)-acetyl-L-ornithine [mitochondrion] + L-glutamate [mitochondrion] + 2.09867 prot_Q6C627 [cytoplasm] -> N-acetyl-L-glutamate [mitochondrion] + ornithine [mitochondrion] | several | - | YALI0E13057g | -
682_EXP_2: L-erythro-4-hydroxyglutamate:2-oxoglutarate aminotransferase | 2-oxoglutarate [mitochondrion] + erythro-4-hydroxy-L-glutamic acid [mitochondrion] + 0.0407333 prot_Q6BZZ9 [cytoplasm] -> L-glutamate [mitochondrion] + 4-hydroxy-2-oxoglutarate [mitochondrion] | several | - | YALI0F29337g | -
201_EXP_2: Aminobutyraldehyde dehydrogenase | H2O [mitochondrion] + NAD [mitochondrion] + 4-aminobutanal [mitochondrion] + 1.03007 prot_Q6C2W9 [cytoplasm] -> 2 H+_p+1 [mitochondrion] + NADH [mitochondrion] + gamma-aminobutyrate [mitochondrion] | several | - | YALI0F04444g | -
672: L-1-pyrroline-3-hydroxy-5-carboxylate dehydrogenase | 2 H2O [mitochondrion] + NAD [mitochondrion] + 1-pyrroline-3-hydroxy-5-carboxylic acid [mitochondrion] + 1.55819 prot_Q6CF74 [cytoplasm] -> H+_p+1 [mitochondrion] + NADH [mitochondrion] + erythro-4-hydroxy-L-glutamic acid [mitochondrion] | several | - | YALI0B09647g | -
681_EXP_1: L-erythro-4-hydroxyglutamate:2-oxoglutarate aminotransferase | 2-oxoglutarate + erythro-4-hydroxy-L-glutamic acid + 0.0410524 prot_Q6CFZ7 -> L-glutamate + 4-hydroxy-2-oxoglutarate | cytoplasm | - | YALI0B02178g | -
681_EXP_2: L-erythro-4-hydroxyglutamate:2-oxoglutarate aminotransferase | 2-oxoglutarate + erythro-4-hydroxy-L-glutamic acid + 0.0407333 prot_Q6BZZ9 -> L-glutamate + 4-hydroxy-2-oxoglutarate | cytoplasm | - | YALI0F29337g | -
683_EXP_1: L-erythro-4-hydroxyglutamate:2-oxoglutarate aminotransferase | 2-oxoglutarate [peroxisome] + erythro-4-hydroxy-L-glutamic acid [peroxisome] + 0.0410524 prot_Q6CFZ7 [cytoplasm] -> L-glutamate [peroxisome] + 4-hydroxy-2-oxoglutarate [peroxisome] | several | - | YALI0B02178g | -
683_EXP_2: L-erythro-4-hydroxyglutamate:2-oxoglutarate aminotransferase | 2-oxoglutarate [peroxisome] + erythro-4-hydroxy-L-glutamic acid [peroxisome] + 0.0407333 prot_Q6BZZ9 [cytoplasm] -> L-glutamate [peroxisome] + 4-hydroxy-2-oxoglutarate [peroxisome] | several | - | YALI0F29337g | -
940: proline oxidase (NAD) | FAD [mitochondrion] + L-proline [mitochondrion] + 0.452728 prot_Q6CF75 [cytoplasm] -> 1-pyrroline-5-carboxylate [mitochondrion] + FADH2 [mitochondrion] | several | - | YALI0B09625g | -

Genes: YALI0E04763g, YALI0E33143g, YALI0B14619g, YALI0E07271g, YALI0E35156g, YALI0B17666g, YALI0D22847g, YALI0F23441g, YALI0D07942g, YALI0F04444g, YALI0E07535g, YALI0D26367g, YALIUNK2, YALI0A19206g, YALI0E30481g, YALI0B09647g, YALI0B02178g, YALI0F29337g, YALI0B14399g, YALI0B16390g, YALI0E13057g, YALI0D14894g, YALI0B11330g, YALI0C04433g, YALI0B09625g